A KEGG organism pathway
Organism: Mycobacterium avium subsp. paratuberculosis E93 (Prokaryotes > Bacteria > Actinomycetota > Mycobacterium)
Genes are placed on KEGG's reference pathway by orthology. The organism may not use every step.

Reactions
* D-Glucose 1-phosphate => dTDP-glucose. dTTP + D-Glucose 1-phosphate <=> Diphosphate + dTDP-glucose (R02328, EC 2.7.7.24). Catalysed by glucose-1-phosphate thymidylyltransferase: RE97_19630.
* dTDP-glucose => dTDP-4-oxo-6-deoxy-D-glucose. dTDP-glucose <=> dTDP-4-oxo-6-deoxy-D-glucose + H2O (R06513, EC 4.2.1.46). Catalysed by dTDP-glucose 4,6-dehydratase: RE97_02615, RE97_21665.

This pathway is Acarbose and validamycin biosynthesis - Mycobacterium avium subsp. paratuberculosis E93.
KEGG pathway mavu00525
Class: Metabolism > Biosynthesis of other secondary metabolites
